2-acylglycerol O-acyltransferase 1 (gene MOGAT1, UniProt Q96PD6, HMDBP04645, locus 2q36.1); also called Acyl-CoA:monoacylglycerol acyltransferase 1, Diacylglycerol O-acyltransferase candidate 2, Diacylglycerol acyltransferase 2-like protein 1, MGAT1, Monoacylglycerol O-acyltransferase 1, hDC2 (part 5 of 28)

Organism: Homo sapiens

Associated metabolites:
TG(15:0/20:4(5Z,8Z,11Z,14Z)/20:3n6); TG(15:0/20:4(5Z,8Z,11Z,14Z)/20:4(5Z,8Z,11Z,14Z)); TG(15:0/20:4(5Z,8Z,11Z,14Z)/22:2(13Z,16Z)); TG(15:0/20:4(5Z,8Z,11Z,14Z)/22:4(7Z,10Z,13Z,16Z)); TG(15:0/20:4(5Z,8Z,11Z,14Z)/22:5(4Z,7Z,10Z,13Z,16Z)); TG(15:0/20:4(5Z,8Z,11Z,14Z)/18:3(9Z,12Z,15Z)); TG(15:0/20:4(5Z,8Z,11Z,14Z)/18:4(6Z,9Z,12Z,15Z)); TG(15:0/20:4(5Z,8Z,11Z,14Z)/20:4(8Z,11Z,14Z,17Z)); TG(15:0/20:4(5Z,8Z,11Z,14Z)/20:5(5Z,8Z,11Z,14Z,17Z)); TG(15:0/20:4(5Z,8Z,11Z,14Z)/22:5(7Z,10Z,13Z,16Z,19Z)); TG(15:0/20:4(5Z,8Z,11Z,14Z)/22:6(4Z,7Z,10Z,13Z,16Z,19Z)); TG(15:0/20:4(5Z,8Z,11Z,14Z)/O-18:0); TG(15:0/22:2(13Z,16Z)/15:0); TG(15:0/22:2(13Z,16Z)/16:0); TG(15:0/22:2(13Z,16Z)/18:0); TG(15:0/22:2(13Z,16Z)/20:0); TG(15:0/22:2(13Z,16Z)/22:0); TG(15:0/22:2(13Z,16Z)/24:0); TG(15:0/22:2(13Z,16Z)/14:1(9Z)); TG(15:0/22:2(13Z,16Z)/16:1(9Z)); TG(15:0/22:2(13Z,16Z)/18:1(11Z)); TG(15:0/22:2(13Z,16Z)/18:1(9Z)); TG(15:0/22:2(13Z,16Z)/20:1(11Z)); TG(15:0/22:2(13Z,16Z)/20:3(5Z,8Z,11Z)); TG(15:0/22:2(13Z,16Z)/22:1(13Z)); TG(15:0/22:2(13Z,16Z)/24:1(15Z)); TG(15:0/22:2(13Z,16Z)/18:2(9Z,12Z)); TG(15:0/22:2(13Z,16Z)/18:3(6Z,9Z,12Z)); TG(15:0/22:2(13Z,16Z)/20:2n6); TG(15:0/22:2(13Z,16Z)/20:3n6); TG(15:0/22:2(13Z,16Z)/20:4(5Z,8Z,11Z,14Z)); TG(15:0/22:2(13Z,16Z)/22:2(13Z,16Z)); TG(15:0/22:2(13Z,16Z)/22:4(7Z,10Z,13Z,16Z)); TG(15:0/22:2(13Z,16Z)/22:5(4Z,7Z,10Z,13Z,16Z)); TG(15:0/22:2(13Z,16Z)/18:3(9Z,12Z,15Z)); TG(15:0/22:2(13Z,16Z)/18:4(6Z,9Z,12Z,15Z)); TG(15:0/22:2(13Z,16Z)/20:4(8Z,11Z,14Z,17Z)); TG(15:0/22:2(13Z,16Z)/20:5(5Z,8Z,11Z,14Z,17Z)); TG(15:0/22:2(13Z,16Z)/22:5(7Z,10Z,13Z,16Z,19Z)); TG(15:0/22:2(13Z,16Z)/22:6(4Z,7Z,10Z,13Z,16Z,19Z)); TG(15:0/22:2(13Z,16Z)/O-18:0); TG(15:0/22:4(7Z,10Z,13Z,16Z)/15:0); TG(15:0/22:4(7Z,10Z,13Z,16Z)/16:0); TG(15:0/22:4(7Z,10Z,13Z,16Z)/18:0); TG(15:0/22:4(7Z,10Z,13Z,16Z)/20:0); TG(15:0/22:4(7Z,10Z,13Z,16Z)/22:0); TG(15:0/22:4(7Z,10Z,13Z,16Z)/24:0); TG(15:0/22:4(7Z,10Z,13Z,16Z)/14:1(9Z)); TG(15:0/22:4(7Z,10Z,13Z,16Z)/16:1(9Z)); TG(15:0/22:4(7Z,10Z,13Z,16Z)/18:1(11Z)); TG(15:0/22:4(7Z,10Z,13Z,16Z)/18:1(9Z)); TG(15:0/22:4(7Z,10Z,13Z,16Z)/20:1(11Z)); TG(15:0/22:4(7Z,10Z,13Z,16Z)/20:3(5Z,8Z,11Z)); TG(15:0/22:4(7Z,10Z,13Z,16Z)/22:1(13Z)); TG(15:0/22:4(7Z,10Z,13Z,16Z)/24:1(15Z)); TG(15:0/22:4(7Z,10Z,13Z,16Z)/18:2(9Z,12Z)); TG(15:0/22:4(7Z,10Z,13Z,16Z)/18:3(6Z,9Z,12Z)); TG(15:0/22:4(7Z,10Z,13Z,16Z)/20:2n6); TG(15:0/22:4(7Z,10Z,13Z,16Z)/20:3n6); TG(15:0/22:4(7Z,10Z,13Z,16Z)/20:4(5Z,8Z,11Z,14Z)); TG(15:0/22:4(7Z,10Z,13Z,16Z)/22:2(13Z,16Z)); TG(15:0/22:4(7Z,10Z,13Z,16Z)/22:4(7Z,10Z,13Z,16Z)); TG(15:0/22:4(7Z,10Z,13Z,16Z)/22:5(4Z,7Z,10Z,13Z,16Z)); TG(15:0/22:4(7Z,10Z,13Z,16Z)/18:3(9Z,12Z,15Z)); TG(15:0/22:4(7Z,10Z,13Z,16Z)/18:4(6Z,9Z,12Z,15Z)); TG(15:0/22:4(7Z,10Z,13Z,16Z)/20:4(8Z,11Z,14Z,17Z)); TG(15:0/22:4(7Z,10Z,13Z,16Z)/20:5(5Z,8Z,11Z,14Z,17Z)); TG(15:0/22:4(7Z,10Z,13Z,16Z)/22:5(7Z,10Z,13Z,16Z,19Z)); TG(15:0/22:4(7Z,10Z,13Z,16Z)/22:6(4Z,7Z,10Z,13Z,16Z,19Z)); TG(15:0/22:4(7Z,10Z,13Z,16Z)/O-18:0); TG(15:0/22:5(4Z,7Z,10Z,13Z,16Z)/15:0); TG(15:0/22:5(4Z,7Z,10Z,13Z,16Z)/16:0); TG(15:0/22:5(4Z,7Z,10Z,13Z,16Z)/18:0); TG(15:0/22:5(4Z,7Z,10Z,13Z,16Z)/20:0); TG(15:0/22:5(4Z,7Z,10Z,13Z,16Z)/22:0); TG(15:0/22:5(4Z,7Z,10Z,13Z,16Z)/24:0); TG(15:0/22:5(4Z,7Z,10Z,13Z,16Z)/14:1(9Z)); TG(15:0/22:5(4Z,7Z,10Z,13Z,16Z)/16:1(9Z)); TG(15:0/22:5(4Z,7Z,10Z,13Z,16Z)/18:1(11Z)); TG(15:0/22:5(4Z,7Z,10Z,13Z,16Z)/18:1(9Z)); TG(15:0/22:5(4Z,7Z,10Z,13Z,16Z)/20:1(11Z)); TG(15:0/22:5(4Z,7Z,10Z,13Z,16Z)/20:3(5Z,8Z,11Z)); TG(15:0/22:5(4Z,7Z,10Z,13Z,16Z)/22:1(13Z)); TG(15:0/22:5(4Z,7Z,10Z,13Z,16Z)/24:1(15Z)); TG(15:0/22:5(4Z,7Z,10Z,13Z,16Z)/18:2(9Z,12Z)); TG(15:0/22:5(4Z,7Z,10Z,13Z,16Z)/18:3(6Z,9Z,12Z)); TG(15:0/22:5(4Z,7Z,10Z,13Z,16Z)/20:2n6); TG(15:0/22:5(4Z,7Z,10Z,13Z,16Z)/20:3n6); TG(15:0/22:5(4Z,7Z,10Z,13Z,16Z)/20:4(5Z,8Z,11Z,14Z)); TG(15:0/22:5(4Z,7Z,10Z,13Z,16Z)/22:2(13Z,16Z)); TG(15:0/22:5(4Z,7Z,10Z,13Z,16Z)/22:4(7Z,10Z,13Z,16Z)); TG(15:0/22:5(4Z,7Z,10Z,13Z,16Z)/22:5(4Z,7Z,10Z,13Z,16Z)); TG(15:0/22:5(4Z,7Z,10Z,13Z,16Z)/18:3(9Z,12Z,15Z)); TG(15:0/22:5(4Z,7Z,10Z,13Z,16Z)/18:4(6Z,9Z,12Z,15Z)); TG(15:0/22:5(4Z,7Z,10Z,13Z,16Z)/20:4(8Z,11Z,14Z,17Z)); TG(15:0/22:5(4Z,7Z,10Z,13Z,16Z)/20:5(5Z,8Z,11Z,14Z,17Z)); TG(15:0/22:5(4Z,7Z,10Z,13Z,16Z)/22:5(7Z,10Z,13Z,16Z,19Z)); TG(15:0/22:5(4Z,7Z,10Z,13Z,16Z)/22:6(4Z,7Z,10Z,13Z,16Z,19Z)); TG(15:0/22:5(4Z,7Z,10Z,13Z,16Z)/O-18:0); TG(15:0/18:3(9Z,12Z,15Z)/15:0); TG(15:0/18:3(9Z,12Z,15Z)/16:0); TG(15:0/18:3(9Z,12Z,15Z)/18:0); TG(15:0/18:3(9Z,12Z,15Z)/20:0); TG(15:0/18:3(9Z,12Z,15Z)/22:0); TG(15:0/18:3(9Z,12Z,15Z)/24:0); TG(15:0/18:3(9Z,12Z,15Z)/14:1(9Z)); TG(15:0/18:3(9Z,12Z,15Z)/16:1(9Z)); TG(15:0/18:3(9Z,12Z,15Z)/18:1(11Z)); TG(15:0/18:3(9Z,12Z,15Z)/18:1(9Z)); TG(15:0/18:3(9Z,12Z,15Z)/20:1(11Z)); TG(15:0/18:3(9Z,12Z,15Z)/20:3(5Z,8Z,11Z)); TG(15:0/18:3(9Z,12Z,15Z)/22:1(13Z)); TG(15:0/18:3(9Z,12Z,15Z)/24:1(15Z)); TG(15:0/18:3(9Z,12Z,15Z)/18:2(9Z,12Z)); TG(15:0/18:3(9Z,12Z,15Z)/18:3(6Z,9Z,12Z)); TG(15:0/18:3(9Z,12Z,15Z)/20:2n6); TG(15:0/18:3(9Z,12Z,15Z)/20:3n6); TG(15:0/18:3(9Z,12Z,15Z)/20:4(5Z,8Z,11Z,14Z)); TG(15:0/18:3(9Z,12Z,15Z)/22:2(13Z,16Z)); TG(15:0/18:3(9Z,12Z,15Z)/22:4(7Z,10Z,13Z,16Z)); TG(15:0/18:3(9Z,12Z,15Z)/22:5(4Z,7Z,10Z,13Z,16Z)); TG(15:0/18:3(9Z,12Z,15Z)/18:3(9Z,12Z,15Z)); TG(15:0/18:3(9Z,12Z,15Z)/18:4(6Z,9Z,12Z,15Z)); TG(15:0/18:3(9Z,12Z,15Z)/20:4(8Z,11Z,14Z,17Z)); TG(15:0/18:3(9Z,12Z,15Z)/20:5(5Z,8Z,11Z,14Z,17Z)); TG(15:0/18:3(9Z,12Z,15Z)/22:5(7Z,10Z,13Z,16Z,19Z)); TG(15:0/18:3(9Z,12Z,15Z)/22:6(4Z,7Z,10Z,13Z,16Z,19Z)); TG(15:0/18:3(9Z,12Z,15Z)/O-18:0); TG(15:0/18:4(6Z,9Z,12Z,15Z)/15:0); TG(15:0/18:4(6Z,9Z,12Z,15Z)/16:0); TG(15:0/18:4(6Z,9Z,12Z,15Z)/18:0); TG(15:0/18:4(6Z,9Z,12Z,15Z)/20:0); TG(15:0/18:4(6Z,9Z,12Z,15Z)/22:0); TG(15:0/18:4(6Z,9Z,12Z,15Z)/24:0); TG(15:0/18:4(6Z,9Z,12Z,15Z)/14:1(9Z)); TG(15:0/18:4(6Z,9Z,12Z,15Z)/16:1(9Z)); TG(15:0/18:4(6Z,9Z,12Z,15Z)/18:1(11Z)); TG(15:0/18:4(6Z,9Z,12Z,15Z)/18:1(9Z)); TG(15:0/18:4(6Z,9Z,12Z,15Z)/20:1(11Z)); TG(15:0/18:4(6Z,9Z,12Z,15Z)/20:3(5Z,8Z,11Z)); TG(15:0/18:4(6Z,9Z,12Z,15Z)/22:1(13Z)); TG(15:0/18:4(6Z,9Z,12Z,15Z)/24:1(15Z)); TG(15:0/18:4(6Z,9Z,12Z,15Z)/18:2(9Z,12Z)); TG(15:0/18:4(6Z,9Z,12Z,15Z)/18:3(6Z,9Z,12Z)); TG(15:0/18:4(6Z,9Z,12Z,15Z)/20:2n6); TG(15:0/18:4(6Z,9Z,12Z,15Z)/20:3n6); TG(15:0/18:4(6Z,9Z,12Z,15Z)/20:4(5Z,8Z,11Z,14Z)); TG(15:0/18:4(6Z,9Z,12Z,15Z)/22:2(13Z,16Z)); TG(15:0/18:4(6Z,9Z,12Z,15Z)/22:4(7Z,10Z,13Z,16Z)); TG(15:0/18:4(6Z,9Z,12Z,15Z)/22:5(4Z,7Z,10Z,13Z,16Z)); TG(15:0/18:4(6Z,9Z,12Z,15Z)/18:3(9Z,12Z,15Z)); TG(15:0/18:4(6Z,9Z,12Z,15Z)/18:4(6Z,9Z,12Z,15Z)); TG(15:0/18:4(6Z,9Z,12Z,15Z)/20:4(8Z,11Z,14Z,17Z)); TG(15:0/18:4(6Z,9Z,12Z,15Z)/20:5(5Z,8Z,11Z,14Z,17Z)); TG(15:0/18:4(6Z,9Z,12Z,15Z)/22:5(7Z,10Z,13Z,16Z,19Z)); TG(15:0/18:4(6Z,9Z,12Z,15Z)/22:6(4Z,7Z,10Z,13Z,16Z,19Z)); TG(15:0/18:4(6Z,9Z,12Z,15Z)/O-18:0); TG(15:0/20:4(8Z,11Z,14Z,17Z)/15:0); TG(15:0/20:4(8Z,11Z,14Z,17Z)/16:0); TG(15:0/20:4(8Z,11Z,14Z,17Z)/18:0); TG(15:0/20:4(8Z,11Z,14Z,17Z)/20:0); TG(15:0/20:4(8Z,11Z,14Z,17Z)/22:0); TG(15:0/20:4(8Z,11Z,14Z,17Z)/24:0); TG(15:0/20:4(8Z,11Z,14Z,17Z)/14:1(9Z)); TG(15:0/20:4(8Z,11Z,14Z,17Z)/16:1(9Z)); TG(15:0/20:4(8Z,11Z,14Z,17Z)/18:1(11Z)); TG(15:0/20:4(8Z,11Z,14Z,17Z)/18:1(9Z)); TG(15:0/20:4(8Z,11Z,14Z,17Z)/20:1(11Z)); TG(15:0/20:4(8Z,11Z,14Z,17Z)/20:3(5Z,8Z,11Z)); TG(15:0/20:4(8Z,11Z,14Z,17Z)/22:1(13Z)); TG(15:0/20:4(8Z,11Z,14Z,17Z)/24:1(15Z)); TG(15:0/20:4(8Z,11Z,14Z,17Z)/18:2(9Z,12Z)); TG(15:0/20:4(8Z,11Z,14Z,17Z)/18:3(6Z,9Z,12Z)); TG(15:0/20:4(8Z,11Z,14Z,17Z)/20:2n6); TG(15:0/20:4(8Z,11Z,14Z,17Z)/20:3n6); TG(15:0/20:4(8Z,11Z,14Z,17Z)/20:4(5Z,8Z,11Z,14Z)); TG(15:0/20:4(8Z,11Z,14Z,17Z)/22:2(13Z,16Z)); TG(15:0/20:4(8Z,11Z,14Z,17Z)/22:4(7Z,10Z,13Z,16Z)); TG(15:0/20:4(8Z,11Z,14Z,17Z)/22:5(4Z,7Z,10Z,13Z,16Z)); TG(15:0/20:4(8Z,11Z,14Z,17Z)/18:3(9Z,12Z,15Z)); TG(15:0/20:4(8Z,11Z,14Z,17Z)/18:4(6Z,9Z,12Z,15Z)); TG(15:0/20:4(8Z,11Z,14Z,17Z)/20:4(8Z,11Z,14Z,17Z)); TG(15:0/20:4(8Z,11Z,14Z,17Z)/20:5(5Z,8Z,11Z,14Z,17Z)); TG(15:0/20:4(8Z,11Z,14Z,17Z)/22:5(7Z,10Z,13Z,16Z,19Z)); TG(15:0/20:4(8Z,11Z,14Z,17Z)/22:6(4Z,7Z,10Z,13Z,16Z,19Z)); TG(15:0/20:4(8Z,11Z,14Z,17Z)/O-18:0); TG(15:0/20:5(5Z,8Z,11Z,14Z,17Z)/15:0); TG(15:0/20:5(5Z,8Z,11Z,14Z,17Z)/16:0); TG(15:0/20:5(5Z,8Z,11Z,14Z,17Z)/18:0); TG(15:0/20:5(5Z,8Z,11Z,14Z,17Z)/20:0); TG(15:0/20:5(5Z,8Z,11Z,14Z,17Z)/22:0); TG(15:0/20:5(5Z,8Z,11Z,14Z,17Z)/24:0); TG(15:0/20:5(5Z,8Z,11Z,14Z,17Z)/14:1(9Z)); TG(15:0/20:5(5Z,8Z,11Z,14Z,17Z)/16:1(9Z)); TG(15:0/20:5(5Z,8Z,11Z,14Z,17Z)/18:1(11Z)); TG(15:0/20:5(5Z,8Z,11Z,14Z,17Z)/18:1(9Z)); TG(15:0/20:5(5Z,8Z,11Z,14Z,17Z)/20:1(11Z)); TG(15:0/20:5(5Z,8Z,11Z,14Z,17Z)/20:3(5Z,8Z,11Z)); TG(15:0/20:5(5Z,8Z,11Z,14Z,17Z)/22:1(13Z)); TG(15:0/20:5(5Z,8Z,11Z,14Z,17Z)/24:1(15Z)); TG(15:0/20:5(5Z,8Z,11Z,14Z,17Z)/18:2(9Z,12Z)); TG(15:0/20:5(5Z,8Z,11Z,14Z,17Z)/18:3(6Z,9Z,12Z)); TG(15:0/20:5(5Z,8Z,11Z,14Z,17Z)/20:2n6); TG(15:0/20:5(5Z,8Z,11Z,14Z,17Z)/20:3n6); TG(15:0/20:5(5Z,8Z,11Z,14Z,17Z)/20:4(5Z,8Z,11Z,14Z)); TG(15:0/20:5(5Z,8Z,11Z,14Z,17Z)/22:2(13Z,16Z)); TG(15:0/20:5(5Z,8Z,11Z,14Z,17Z)/22:4(7Z,10Z,13Z,16Z)); TG(15:0/20:5(5Z,8Z,11Z,14Z,17Z)/22:5(4Z,7Z,10Z,13Z,16Z)); TG(15:0/20:5(5Z,8Z,11Z,14Z,17Z)/18:3(9Z,12Z,15Z)); TG(15:0/20:5(5Z,8Z,11Z,14Z,17Z)/18:4(6Z,9Z,12Z,15Z)); TG(15:0/20:5(5Z,8Z,11Z,14Z,17Z)/20:4(8Z,11Z,14Z,17Z)); TG(15:0/20:5(5Z,8Z,11Z,14Z,17Z)/20:5(5Z,8Z,11Z,14Z,17Z)); TG(15:0/20:5(5Z,8Z,11Z,14Z,17Z)/22:5(7Z,10Z,13Z,16Z,19Z)); TG(15:0/20:5(5Z,8Z,11Z,14Z,17Z)/22:6(4Z,7Z,10Z,13Z,16Z,19Z)); TG(15:0/20:5(5Z,8Z,11Z,14Z,17Z)/O-18:0); TG(15:0/22:5(7Z,10Z,13Z,16Z,19Z)/15:0); TG(15:0/22:5(7Z,10Z,13Z,16Z,19Z)/16:0); TG(15:0/22:5(7Z,10Z,13Z,16Z,19Z)/18:0); TG(15:0/22:5(7Z,10Z,13Z,16Z,19Z)/20:0); TG(15:0/22:5(7Z,10Z,13Z,16Z,19Z)/22:0); TG(15:0/22:5(7Z,10Z,13Z,16Z,19Z)/24:0); TG(15:0/22:5(7Z,10Z,13Z,16Z,19Z)/14:1(9Z)); TG(15:0/22:5(7Z,10Z,13Z,16Z,19Z)/16:1(9Z)); TG(15:0/22:5(7Z,10Z,13Z,16Z,19Z)/18:1(11Z)); TG(15:0/22:5(7Z,10Z,13Z,16Z,19Z)/18:1(9Z)); TG(15:0/22:5(7Z,10Z,13Z,16Z,19Z)/20:1(11Z)); TG(15:0/22:5(7Z,10Z,13Z,16Z,19Z)/20:3(5Z,8Z,11Z)); TG(15:0/22:5(7Z,10Z,13Z,16Z,19Z)/22:1(13Z)); TG(15:0/22:5(7Z,10Z,13Z,16Z,19Z)/24:1(15Z)); TG(15:0/22:5(7Z,10Z,13Z,16Z,19Z)/18:2(9Z,12Z)); TG(15:0/22:5(7Z,10Z,13Z,16Z,19Z)/18:3(6Z,9Z,12Z)); TG(15:0/22:5(7Z,10Z,13Z,16Z,19Z)/20:2n6); TG(15:0/22:5(7Z,10Z,13Z,16Z,19Z)/20:3n6); TG(15:0/22:5(7Z,10Z,13Z,16Z,19Z)/20:4(5Z,8Z,11Z,14Z)); TG(15:0/22:5(7Z,10Z,13Z,16Z,19Z)/22:2(13Z,16Z)); TG(15:0/22:5(7Z,10Z,13Z,16Z,19Z)/22:4(7Z,10Z,13Z,16Z)); TG(15:0/22:5(7Z,10Z,13Z,16Z,19Z)/22:5(4Z,7Z,10Z,13Z,16Z)); TG(15:0/22:5(7Z,10Z,13Z,16Z,19Z)/18:3(9Z,12Z,15Z)); TG(15:0/22:5(7Z,10Z,13Z,16Z,19Z)/18:4(6Z,9Z,12Z,15Z)); TG(15:0/22:5(7Z,10Z,13Z,16Z,19Z)/20:4(8Z,11Z,14Z,17Z)); TG(15:0/22:5(7Z,10Z,13Z,16Z,19Z)/20:5(5Z,8Z,11Z,14Z,17Z)); TG(15:0/22:5(7Z,10Z,13Z,16Z,19Z)/22:5(7Z,10Z,13Z,16Z,19Z)); TG(15:0/22:5(7Z,10Z,13Z,16Z,19Z)/22:6(4Z,7Z,10Z,13Z,16Z,19Z)); TG(15:0/22:5(7Z,10Z,13Z,16Z,19Z)/O-18:0); TG(15:0/22:6(4Z,7Z,10Z,13Z,16Z,19Z)/15:0); TG(15:0/22:6(4Z,7Z,10Z,13Z,16Z,19Z)/16:0); TG(15:0/22:6(4Z,7Z,10Z,13Z,16Z,19Z)/18:0); TG(15:0/22:6(4Z,7Z,10Z,13Z,16Z,19Z)/20:0); TG(15:0/22:6(4Z,7Z,10Z,13Z,16Z,19Z)/22:0); TG(15:0/22:6(4Z,7Z,10Z,13Z,16Z,19Z)/24:0); TG(15:0/22:6(4Z,7Z,10Z,13Z,16Z,19Z)/14:1(9Z)); TG(15:0/22:6(4Z,7Z,10Z,13Z,16Z,19Z)/16:1(9Z)); TG(15:0/22:6(4Z,7Z,10Z,13Z,16Z,19Z)/18:1(11Z)); TG(15:0/22:6(4Z,7Z,10Z,13Z,16Z,19Z)/18:1(9Z)); TG(15:0/22:6(4Z,7Z,10Z,13Z,16Z,19Z)/20:1(11Z)); TG(15:0/22:6(4Z,7Z,10Z,13Z,16Z,19Z)/20:3(5Z,8Z,11Z)); TG(15:0/22:6(4Z,7Z,10Z,13Z,16Z,19Z)/22:1(13Z)); TG(15:0/22:6(4Z,7Z,10Z,13Z,16Z,19Z)/24:1(15Z)); TG(15:0/22:6(4Z,7Z,10Z,13Z,16Z,19Z)/18:2(9Z,12Z)); TG(15:0/22:6(4Z,7Z,10Z,13Z,16Z,19Z)/18:3(6Z,9Z,12Z)); TG(15:0/22:6(4Z,7Z,10Z,13Z,16Z,19Z)/20:2n6); TG(15:0/22:6(4Z,7Z,10Z,13Z,16Z,19Z)/20:3n6); TG(15:0/22:6(4Z,7Z,10Z,13Z,16Z,19Z)/20:4(5Z,8Z,11Z,14Z)); TG(15:0/22:6(4Z,7Z,10Z,13Z,16Z,19Z)/22:2(13Z,16Z)); TG(15:0/22:6(4Z,7Z,10Z,13Z,16Z,19Z)/22:4(7Z,10Z,13Z,16Z)); TG(15:0/22:6(4Z,7Z,10Z,13Z,16Z,19Z)/22:5(4Z,7Z,10Z,13Z,16Z)); TG(15:0/22:6(4Z,7Z,10Z,13Z,16Z,19Z)/18:3(9Z,12Z,15Z)); TG(15:0/22:6(4Z,7Z,10Z,13Z,16Z,19Z)/18:4(6Z,9Z,12Z,15Z)); TG(15:0/22:6(4Z,7Z,10Z,13Z,16Z,19Z)/20:4(8Z,11Z,14Z,17Z)); TG(15:0/22:6(4Z,7Z,10Z,13Z,16Z,19Z)/20:5(5Z,8Z,11Z,14Z,17Z)); TG(15:0/22:6(4Z,7Z,10Z,13Z,16Z,19Z)/22:5(7Z,10Z,13Z,16Z,19Z)); TG(15:0/22:6(4Z,7Z,10Z,13Z,16Z,19Z)/22:6(4Z,7Z,10Z,13Z,16Z,19Z)); TG(15:0/22:6(4Z,7Z,10Z,13Z,16Z,19Z)/O-18:0); TG(15:0/O-18:0/15:0); TG(15:0/O-18:0/16:0); TG(15:0/O-18:0/18:0); TG(15:0/O-18:0/20:0); TG(15:0/O-18:0/22:0); TG(15:0/O-18:0/24:0); TG(15:0/O-18:0/14:1(9Z)); TG(15:0/O-18:0/16:1(9Z)); TG(15:0/O-18:0/18:1(11Z)); TG(15:0/O-18:0/18:1(9Z)); TG(15:0/O-18:0/20:1(11Z)); TG(15:0/O-18:0/20:3(5Z,8Z,11Z)); TG(15:0/O-18:0/22:1(13Z)); TG(15:0/O-18:0/24:1(15Z)); TG(15:0/O-18:0/18:2(9Z,12Z)); TG(15:0/O-18:0/18:3(6Z,9Z,12Z)); TG(15:0/O-18:0/20:2n6); TG(15:0/O-18:0/20:3n6); TG(15:0/O-18:0/20:4(5Z,8Z,11Z,14Z)); TG(15:0/O-18:0/22:2(13Z,16Z)); TG(15:0/O-18:0/22:4(7Z,10Z,13Z,16Z)); TG(15:0/O-18:0/22:5(4Z,7Z,10Z,13Z,16Z)); TG(15:0/O-18:0/18:3(9Z,12Z,15Z)); TG(15:0/O-18:0/18:4(6Z,9Z,12Z,15Z)); TG(15:0/O-18:0/20:4(8Z,11Z,14Z,17Z)); TG(15:0/O-18:0/20:5(5Z,8Z,11Z,14Z,17Z)); TG(15:0/O-18:0/22:5(7Z,10Z,13Z,16Z,19Z)); TG(15:0/O-18:0/22:6(4Z,7Z,10Z,13Z,16Z,19Z)); TG(16:0/14:0/20:0); TG(16:0/14:0/22:0); TG(16:0/14:0/24:0); TG(16:0/14:0/14:1(9Z)); TG(16:0/14:0/18:1(11Z)); TG(16:0/14:0/20:1(11Z)); TG(16:0/14:0/20:3(5Z,8Z,11Z)); TG(16:0/14:0/22:1(13Z)); TG(16:0/14:0/24:1(15Z)); TG(16:0/14:0/18:3(6Z,9Z,12Z)); TG(16:0/14:0/20:2n6); TG(16:0/14:0/20:3n6); TG(16:0/14:0/20:4(5Z,8Z,11Z,14Z)); TG(16:0/14:0/22:2(13Z,16Z)); TG(16:0/14:0/22:4(7Z,10Z,13Z,16Z)); TG(16:0/14:0/22:5(4Z,7Z,10Z,13Z,16Z)); TG(16:0/14:0/18:3(9Z,12Z,15Z)); TG(16:0/14:0/18:4(6Z,9Z,12Z,15Z)); TG(16:0/14:0/20:4(8Z,11Z,14Z,17Z)); TG(16:0/14:0/20:5(5Z,8Z,11Z,14Z,17Z)); TG(16:0/14:0/22:5(7Z,10Z,13Z,16Z,19Z)); TG(16:0/14:0/22:6(4Z,7Z,10Z,13Z,16Z,19Z)); TG(16:0/14:0/O-18:0); TG(16:0/15:0/16:0); TG(16:0/15:0/18:0); TG(16:0/15:0/20:0); TG(16:0/15:0/22:0); TG(16:0/15:0/24:0); TG(16:0/15:0/14:1(9Z)); TG(16:0/15:0/16:1(9Z)); TG(16:0/15:0/18:1(11Z)); TG(16:0/15:0/18:1(9Z)); TG(16:0/15:0/20:1(11Z)); TG(16:0/15:0/20:3(5Z,8Z,11Z)); TG(16:0/15:0/22:1(13Z)); TG(16:0/15:0/24:1(15Z)); TG(16:0/15:0/18:2(9Z,12Z)); TG(16:0/15:0/18:3(6Z,9Z,12Z)); TG(16:0/15:0/20:2n6); TG(16:0/15:0/20:3n6); TG(16:0/15:0/20:4(5Z,8Z,11Z,14Z)); TG(16:0/15:0/22:2(13Z,16Z)); TG(16:0/15:0/22:4(7Z,10Z,13Z,16Z)); TG(16:0/15:0/22:5(4Z,7Z,10Z,13Z,16Z)); TG(16:0/15:0/18:3(9Z,12Z,15Z)); TG(16:0/15:0/18:4(6Z,9Z,12Z,15Z)); TG(16:0/15:0/20:4(8Z,11Z,14Z,17Z)); TG(16:0/15:0/20:5(5Z,8Z,11Z,14Z,17Z)); TG(16:0/15:0/22:5(7Z,10Z,13Z,16Z,19Z)); TG(16:0/15:0/22:6(4Z,7Z,10Z,13Z,16Z,19Z)); TG(16:0/15:0/O-18:0); TG(16:0/16:0/22:0); TG(16:0/16:0/24:0); TG(16:0/16:0/14:1(9Z)); TG(16:0/16:0/20:3(5Z,8Z,11Z)); TG(16:0/16:0/22:1(13Z)); TG(16:0/16:0/24:1(15Z)); TG(16:0/16:0/18:3(6Z,9Z,12Z)); TG(16:0/16:0/20:2n6); TG(16:0/16:0/20:3n6); TG(16:0/16:0/22:2(13Z,16Z)); TG(16:0/16:0/22:4(7Z,10Z,13Z,16Z)); TG(16:0/16:0/22:5(4Z,7Z,10Z,13Z,16Z)); TG(16:0/16:0/18:4(6Z,9Z,12Z,15Z)); TG(16:0/16:0/20:4(8Z,11Z,14Z,17Z)); TG(16:0/16:0/20:5(5Z,8Z,11Z,14Z,17Z)); TG(16:0/16:0/22:5(7Z,10Z,13Z,16Z,19Z)); TG(16:0/16:0/O-18:0); TG(16:0/18:0/16:0); TG(16:0/18:0/22:0); TG(16:0/18:0/24:0); TG(16:0/18:0/14:1(9Z)); TG(16:0/18:0/16:1(9Z)); TG(16:0/18:0/18:1(11Z)); TG(16:0/18:0/20:3(5Z,8Z,11Z)); TG(16:0/18:0/22:1(13Z)); TG(16:0/18:0/24:1(15Z)); TG(16:0/18:0/18:3(6Z,9Z,12Z)); TG(16:0/18:0/20:2n6); TG(16:0/18:0/20:3n6); TG(16:0/18:0/22:2(13Z,16Z)); TG(16:0/18:0/22:4(7Z,10Z,13Z,16Z)); TG(16:0/18:0/22:5(4Z,7Z,10Z,13Z,16Z)); TG(16:0/18:0/18:3(9Z,12Z,15Z)); TG(16:0/18:0/18:4(6Z,9Z,12Z,15Z)); TG(16:0/18:0/20:4(8Z,11Z,14Z,17Z)); TG(16:0/18:0/20:5(5Z,8Z,11Z,14Z,17Z)); TG(16:0/18:0/22:5(7Z,10Z,13Z,16Z,19Z)); TG(16:0/18:0/22:6(4Z,7Z,10Z,13Z,16Z,19Z)); TG(16:0/18:0/O-18:0); TG(16:0/20:0/16:0); TG(16:0/20:0/18:0); TG(16:0/20:0/22:0); TG(16:0/20:0/24:0); TG(16:0/20:0/14:1(9Z)); TG(16:0/20:0/16:1(9Z)); TG(16:0/20:0/18:1(11Z)); TG(16:0/20:0/18:1(9Z)); TG(16:0/20:0/20:3(5Z,8Z,11Z)); TG(16:0/20:0/22:1(13Z)); TG(16:0/20:0/24:1(15Z)); TG(16:0/20:0/18:2(9Z,12Z)); TG(16:0/20:0/18:3(6Z,9Z,12Z)); TG(16:0/20:0/20:2n6); TG(16:0/20:0/20:3n6); TG(16:0/20:0/22:2(13Z,16Z)); TG(16:0/20:0/22:4(7Z,10Z,13Z,16Z)); TG(16:0/20:0/22:5(4Z,7Z,10Z,13Z,16Z)); TG(16:0/20:0/18:3(9Z,12Z,15Z)); TG(16:0/20:0/18:4(6Z,9Z,12Z,15Z)); TG(16:0/20:0/20:4(8Z,11Z,14Z,17Z)); TG(16:0/20:0/20:5(5Z,8Z,11Z,14Z,17Z)); TG(16:0/20:0/22:5(7Z,10Z,13Z,16Z,19Z)); TG(16:0/20:0/22:6(4Z,7Z,10Z,13Z,16Z,19Z)); TG(16:0/20:0/O-18:0); TG(16:0/22:0/16:0); TG(16:0/22:0/18:0); TG(16:0/22:0/20:0); TG(16:0/22:0/22:0); TG(16:0/22:0/24:0); TG(16:0/22:0/14:1(9Z)); TG(16:0/22:0/16:1(9Z)); TG(16:0/22:0/18:1(11Z)); TG(16:0/22:0/18:1(9Z)); TG(16:0/22:0/20:1(11Z)); TG(16:0/22:0/20:3(5Z,8Z,11Z)); TG(16:0/22:0/22:1(13Z)); TG(16:0/22:0/24:1(15Z)); TG(16:0/22:0/18:2(9Z,12Z)); TG(16:0/22:0/18:3(6Z,9Z,12Z)); TG(16:0/22:0/20:2n6); TG(16:0/22:0/20:3n6); TG(16:0/22:0/20:4(5Z,8Z,11Z,14Z)); TG(16:0/22:0/22:2(13Z,16Z)); TG(16:0/22:0/22:4(7Z,10Z,13Z,16Z)); TG(16:0/22:0/22:5(4Z,7Z,10Z,13Z,16Z)); TG(16:0/22:0/18:3(9Z,12Z,15Z)); TG(16:0/22:0/18:4(6Z,9Z,12Z,15Z)); TG(16:0/22:0/20:4(8Z,11Z,14Z,17Z)); TG(16:0/22:0/20:5(5Z,8Z,11Z,14Z,17Z)); TG(16:0/22:0/22:5(7Z,10Z,13Z,16Z,19Z)); TG(16:0/22:0/22:6(4Z,7Z,10Z,13Z,16Z,19Z)); TG(16:0/22:0/O-18:0); TG(16:0/24:0/16:0); TG(16:0/24:0/18:0); TG(16:0/24:0/20:0); TG(16:0/24:0/22:0); TG(16:0/24:0/24:0); TG(16:0/24:0/14:1(9Z)); TG(16:0/24:0/16:1(9Z)); TG(16:0/24:0/18:1(11Z)); TG(16:0/24:0/18:1(9Z)); TG(16:0/24:0/20:1(11Z)); TG(16:0/24:0/20:3(5Z,8Z,11Z)); TG(16:0/24:0/22:1(13Z)); TG(16:0/24:0/24:1(15Z)); TG(16:0/24:0/18:2(9Z,12Z)); TG(16:0/24:0/18:3(6Z,9Z,12Z)); TG(16:0/24:0/20:2n6); TG(16:0/24:0/20:3n6); TG(16:0/24:0/20:4(5Z,8Z,11Z,14Z)); TG(16:0/24:0/22:2(13Z,16Z)); TG(16:0/24:0/22:4(7Z,10Z,13Z,16Z)); TG(16:0/24:0/22:5(4Z,7Z,10Z,13Z,16Z)); TG(16:0/24:0/18:3(9Z,12Z,15Z)); TG(16:0/24:0/18:4(6Z,9Z,12Z,15Z)); TG(16:0/24:0/20:4(8Z,11Z,14Z,17Z)); TG(16:0/24:0/20:5(5Z,8Z,11Z,14Z,17Z)); TG(16:0/24:0/22:5(7Z,10Z,13Z,16Z,19Z)); TG(16:0/24:0/22:6(4Z,7Z,10Z,13Z,16Z,19Z)); TG(16:0/24:0/O-18:0); TG(16:0/14:1(9Z)/16:0); TG(16:0/14:1(9Z)/18:0); TG(16:0/14:1(9Z)/20:0); TG(16:0/14:1(9Z)/22:0); TG(16:0/14:1(9Z)/24:0); TG(16:0/14:1(9Z)/14:1(9Z)); TG(16:0/14:1(9Z)/16:1(9Z)); TG(16:0/14:1(9Z)/18:1(11Z)); TG(16:0/14:1(9Z)/18:1(9Z)); TG(16:0/14:1(9Z)/20:1(11Z)); TG(16:0/14:1(9Z)/20:3(5Z,8Z,11Z)); TG(16:0/14:1(9Z)/22:1(13Z)); TG(16:0/14:1(9Z)/24:1(15Z)); TG(16:0/14:1(9Z)/18:2(9Z,12Z)); TG(16:0/14:1(9Z)/18:3(6Z,9Z,12Z)); TG(16:0/14:1(9Z)/20:2n6); TG(16:0/14:1(9Z)/20:3n6); TG(16:0/14:1(9Z)/20:4(5Z,8Z,11Z,14Z)); TG(16:0/14:1(9Z)/22:2(13Z,16Z)); TG(16:0/14:1(9Z)/22:4(7Z,10Z,13Z,16Z)); TG(16:0/14:1(9Z)/22:5(4Z,7Z,10Z,13Z,16Z)); TG(16:0/14:1(9Z)/18:3(9Z,12Z,15Z)); TG(16:0/14:1(9Z)/18:4(6Z,9Z,12Z,15Z)); TG(16:0/14:1(9Z)/20:4(8Z,11Z,14Z,17Z)); TG(16:0/14:1(9Z)/20:5(5Z,8Z,11Z,14Z,17Z)); TG(16:0/14:1(9Z)/22:5(7Z,10Z,13Z,16Z,19Z)); TG(16:0/14:1(9Z)/22:6(4Z,7Z,10Z,13Z,16Z,19Z)); TG(16:0/14:1(9Z)/O-18:0); TG(16:0/16:1(9Z)/16:0); TG(16:0/16:1(9Z)/22:0); TG(16:0/16:1(9Z)/24:0); TG(16:0/16:1(9Z)/14:1(9Z)); TG(16:0/16:1(9Z)/18:1(11Z)); TG(16:0/16:1(9Z)/20:3(5Z,8Z,11Z)); TG(16:0/16:1(9Z)/22:1(13Z)); TG(16:0/16:1(9Z)/24:1(15Z)); TG(16:0/16:1(9Z)/18:3(6Z,9Z,12Z)); TG(16:0/16:1(9Z)/20:2n6); TG(16:0/16:1(9Z)/20:3n6); TG(16:0/16:1(9Z)/22:2(13Z,16Z)); TG(16:0/16:1(9Z)/22:4(7Z,10Z,13Z,16Z)); TG(16:0/16:1(9Z)/22:5(4Z,7Z,10Z,13Z,16Z)); TG(16:0/16:1(9Z)/18:3(9Z,12Z,15Z)); TG(16:0/16:1(9Z)/18:4(6Z,9Z,12Z,15Z)); TG(16:0/16:1(9Z)/20:4(8Z,11Z,14Z,17Z)); TG(16:0/16:1(9Z)/20:5(5Z,8Z,11Z,14Z,17Z)); TG(16:0/16:1(9Z)/22:5(7Z,10Z,13Z,16Z,19Z)); TG(16:0/16:1(9Z)/22:6(4Z,7Z,10Z,13Z,16Z,19Z)); TG(16:0/16:1(9Z)/O-18:0); TG(16:0/18:1(11Z)/16:0); TG(16:0/18:1(11Z)/18:0); TG(16:0/18:1(11Z)/20:0); TG(16:0/18:1(11Z)/22:0); TG(16:0/18:1(11Z)/24:0); TG(16:0/18:1(11Z)/14:1(9Z)); TG(16:0/18:1(11Z)/16:1(9Z)); TG(16:0/18:1(11Z)/18:1(11Z)); TG(16:0/18:1(11Z)/18:1(9Z)); TG(16:0/18:1(11Z)/20:1(11Z)); TG(16:0/18:1(11Z)/20:3(5Z,8Z,11Z)); TG(16:0/18:1(11Z)/22:1(13Z)); TG(16:0/18:1(11Z)/24:1(15Z)); TG(16:0/18:1(11Z)/18:2(9Z,12Z)); TG(16:0/18:1(11Z)/18:3(6Z,9Z,12Z)); TG(16:0/18:1(11Z)/20:2n6); TG(16:0/18:1(11Z)/20:3n6); TG(16:0/18:1(11Z)/20:4(5Z,8Z,11Z,14Z)); TG(16:0/18:1(11Z)/22:2(13Z,16Z)); TG(16:0/18:1(11Z)/22:4(7Z,10Z,13Z,16Z)); TG(16:0/18:1(11Z)/22:5(4Z,7Z,10Z,13Z,16Z)); TG(16:0/18:1(11Z)/18:3(9Z,12Z,15Z)); TG(16:0/18:1(11Z)/18:4(6Z,9Z,12Z,15Z)); TG(16:0/18:1(11Z)/20:4(8Z,11Z,14Z,17Z)); TG(16:0/18:1(11Z)/20:5(5Z,8Z,11Z,14Z,17Z)); TG(16:0/18:1(11Z)/22:5(7Z,10Z,13Z,16Z,19Z)); TG(16:0/18:1(11Z)/22:6(4Z,7Z,10Z,13Z,16Z,19Z)); TG(16:0/18:1(11Z)/O-18:0); TG(16:0/18:1(9Z)/16:0); TG(16:0/18:1(9Z)/18:0); TG(16:0/18:1(9Z)/22:0); TG(16:0/18:1(9Z)/24:0); TG(16:0/18:1(9Z)/14:1(9Z)); TG(16:0/18:1(9Z)/16:1(9Z)); TG(16:0/18:1(9Z)/18:1(11Z)); TG(16:0/18:1(9Z)/20:3(5Z,8Z,11Z)); TG(16:0/18:1(9Z)/22:1(13Z)); TG(16:0/18:1(9Z)/24:1(15Z)); TG(16:0/18:1(9Z)/18:3(6Z,9Z,12Z)); TG(16:0/18:1(9Z)/20:2n6); TG(16:0/18:1(9Z)/20:3n6); TG(16:0/18:1(9Z)/22:2(13Z,16Z)); TG(16:0/18:1(9Z)/22:4(7Z,10Z,13Z,16Z)); TG(16:0/18:1(9Z)/22:5(4Z,7Z,10Z,13Z,16Z)); TG(16:0/18:1(9Z)/18:3(9Z,12Z,15Z)); TG(16:0/18:1(9Z)/18:4(6Z,9Z,12Z,15Z)); TG(16:0/18:1(9Z)/20:4(8Z,11Z,14Z,17Z)); TG(16:0/18:1(9Z)/20:5(5Z,8Z,11Z,14Z,17Z)); TG(16:0/18:1(9Z)/22:5(7Z,10Z,13Z,16Z,19Z)); TG(16:0/18:1(9Z)/22:6(4Z,7Z,10Z,13Z,16Z,19Z)); TG(16:0/18:1(9Z)/O-18:0); TG(16:0/20:1(11Z)/16:0); TG(16:0/20:1(11Z)/18:0); TG(16:0/20:1(11Z)/20:0); TG(16:0/20:1(11Z)/22:0); TG(16:0/20:1(11Z)/24:0); TG(16:0/20:1(11Z)/14:1(9Z)); TG(16:0/20:1(11Z)/16:1(9Z)); TG(16:0/20:1(11Z)/18:1(11Z)); TG(16:0/20:1(11Z)/18:1(9Z)); TG(16:0/20:1(11Z)/20:3(5Z,8Z,11Z)); TG(16:0/20:1(11Z)/22:1(13Z)); TG(16:0/20:1(11Z)/24:1(15Z)); TG(16:0/20:1(11Z)/18:2(9Z,12Z)); TG(16:0/20:1(11Z)/18:3(6Z,9Z,12Z)); TG(16:0/20:1(11Z)/20:2n6); TG(16:0/20:1(11Z)/20:3n6); TG(16:0/20:1(11Z)/22:2(13Z,16Z)); TG(16:0/20:1(11Z)/22:4(7Z,10Z,13Z,16Z)); TG(16:0/20:1(11Z)/22:5(4Z,7Z,10Z,13Z,16Z)); TG(16:0/20:1(11Z)/18:3(9Z,12Z,15Z)); TG(16:0/20:1(11Z)/18:4(6Z,9Z,12Z,15Z)); TG(16:0/20:1(11Z)/20:4(8Z,11Z,14Z,17Z)); TG(16:0/20:1(11Z)/20:5(5Z,8Z,11Z,14Z,17Z)); TG(16:0/20:1(11Z)/22:5(7Z,10Z,13Z,16Z,19Z)); TG(16:0/20:1(11Z)/22:6(4Z,7Z,10Z,13Z,16Z,19Z)); TG(16:0/20:1(11Z)/O-18:0); TG(16:0/20:3(5Z,8Z,11Z)/16:0); TG(16:0/20:3(5Z,8Z,11Z)/18:0); TG(16:0/20:3(5Z,8Z,11Z)/20:0); TG(16:0/20:3(5Z,8Z,11Z)/22:0); TG(16:0/20:3(5Z,8Z,11Z)/24:0); TG(16:0/20:3(5Z,8Z,11Z)/14:1(9Z)); TG(16:0/20:3(5Z,8Z,11Z)/16:1(9Z)); TG(16:0/20:3(5Z,8Z,11Z)/18:1(11Z)); TG(16:0/20:3(5Z,8Z,11Z)/18:1(9Z)); TG(16:0/20:3(5Z,8Z,11Z)/20:1(11Z)); TG(16:0/20:3(5Z,8Z,11Z)/20:3(5Z,8Z,11Z)); TG(16:0/20:3(5Z,8Z,11Z)/22:1(13Z)); TG(16:0/20:3(5Z,8Z,11Z)/24:1(15Z)); TG(16:0/20:3(5Z,8Z,11Z)/18:2(9Z,12Z)); TG(16:0/20:3(5Z,8Z,11Z)/18:3(6Z,9Z,12Z)); TG(16:0/20:3(5Z,8Z,11Z)/20:2n6); TG(16:0/20:3(5Z,8Z,11Z)/20:3n6); TG(16:0/20:3(5Z,8Z,11Z)/20:4(5Z,8Z,11Z,14Z)); TG(16:0/20:3(5Z,8Z,11Z)/22:2(13Z,16Z)); TG(16:0/20:3(5Z,8Z,11Z)/22:4(7Z,10Z,13Z,16Z)); TG(16:0/20:3(5Z,8Z,11Z)/22:5(4Z,7Z,10Z,13Z,16Z)); TG(16:0/20:3(5Z,8Z,11Z)/18:3(9Z,12Z,15Z)); TG(16:0/20:3(5Z,8Z,11Z)/18:4(6Z,9Z,12Z,15Z)); TG(16:0/20:3(5Z,8Z,11Z)/20:4(8Z,11Z,14Z,17Z)); TG(16:0/20:3(5Z,8Z,11Z)/20:5(5Z,8Z,11Z,14Z,17Z)); TG(16:0/20:3(5Z,8Z,11Z)/22:5(7Z,10Z,13Z,16Z,19Z)); TG(16:0/20:3(5Z,8Z,11Z)/22:6(4Z,7Z,10Z,13Z,16Z,19Z)); TG(16:0/20:3(5Z,8Z,11Z)/O-18:0); TG(16:0/22:1(13Z)/16:0); TG(16:0/22:1(13Z)/18:0); TG(16:0/22:1(13Z)/20:0); TG(16:0/22:1(13Z)/22:0); TG(16:0/22:1(13Z)/24:0); TG(16:0/22:1(13Z)/14:1(9Z)); TG(16:0/22:1(13Z)/16:1(9Z)); TG(16:0/22:1(13Z)/18:1(11Z)); TG(16:0/22:1(13Z)/18:1(9Z)); TG(16:0/22:1(13Z)/20:1(11Z)); TG(16:0/22:1(13Z)/20:3(5Z,8Z,11Z)); TG(16:0/22:1(13Z)/22:1(13Z)); TG(16:0/22:1(13Z)/24:1(15Z)); TG(16:0/22:1(13Z)/18:2(9Z,12Z))